Cysteine Metabolism in an organism or community that the file does not name
Subsystem of Skeletal Muscle ['T3(81403)'] (ACabbia/tissueModels-distance), a genome-scale metabolic model of an organism or community that the file does not name. It holds 16 reactions and 12 genes.
The model file names no subsystems; reactions are grouped by the subsystem or pathway that their identifiers have in BiGG, VMH, KEGG or MetaCyc, so a group may be only a fragment of its pathway.

- 3-sulfino-L-alanine(1-) + 2-oxoglutarate(2-) + proton => 3-sulfinylpyruvic acid + L-glutamate(1-) in the cytoplasm. 3-sulfino-alanine transaminase (irreversible) (EC 2.6.1.1), encoded by HGNC:4432.
- 3-sulfinylpyruvic acid + water => proton + pyruvate + hydrogensulfite in the cytoplasm. 3-sulfinopyruvate hydrolase (spotaneous reaction) (EC 3.13.1), no gene assigned.
- proton + 3-mercaptopyruvate + hydrogensulfite => hydroxidodioxidosulfidosulfate(1-) + pyruvate in the cytoplasm. 3-Mercaptopyruvate:cyanide sulfurtransferase Cysteine metabolism EC:2.8.1.2, encoded by HGNC:12388 or HGNC:7223.
- 2 ferricytochrome c [mitochondrion] + water [cytoplasm] + hydrogensulfite [cytoplasm] => 2 ferrocytochrome c [mitochondrion] + 2 proton [cytoplasm] + sulfate [cytoplasm]. sulfite oxidase (EC 1.8.2.1), encoded by HGNC:11460.
- 2-oxoglutarate(2-) + L-cysteine <=> L-glutamate(1-) + 3-mercaptopyruvate in the cytoplasm. cysteine transaminase (EC 2.6.1.1, 2.6.1.3), encoded by HGNC:4432.
- L-cysteate(1-) + 2-oxoglutarate(2-) <=> 3-sulfonatopyruvate(2-) + L-glutamate(1-) in the cytoplasm. L-Cysteate:2-oxoglutarate aminotransferase (EC 2.6.1.1), encoded by HGNC:4432.
- NAD(1-) + (S)-3-sulfonatolactate(2-) <=> 3-sulfonatopyruvate(2-) + proton + NADH(2-) in the cytoplasm. L-sulfolactate dehydrogenase (NAD+) (EC 1.1.1.310), encoded by HGNC:17836 or HGNC:6970.
- hydrogen cyanide + 3-mercaptopyruvate => proton + pyruvate + thiocyanate in the cytoplasm. 3-mercaptopyruvate sulfurtransferase (EC 2.8.1.2), encoded by HGNC:7223.
- 3-sulfino-L-alanine(1-) + 2-oxoglutarate(2-) + proton => 3-sulfinylpyruvic acid + L-glutamate(1-) in the mitochondrion. 3-sulfino-alanine transaminase (irreversible), mitochondrial (EC 2.6.1.1), encoded by HGNC:4433.
- 3-sulfinylpyruvic acid + water => proton + pyruvate + hydrogensulfite in the mitochondrion. 3-sulfinopyruvate hydrolase (spotaneous reaction), mitochondrial (EC 3.13.1), no gene assigned.
- 2-oxoglutarate(2-) + L-cysteine <=> L-glutamate(1-) + 3-mercaptopyruvate in the mitochondrion. cysteine transaminase (mitochondrial) (EC 2.6.1.1, 2.6.1.3), encoded by HGNC:4433.
- L-cysteate(1-) + 2-oxoglutarate(2-) <=> 3-sulfonatopyruvate(2-) + L-glutamate(1-) in the mitochondrion. L-Cysteate:2-oxoglutarate aminotransferase, mitochondrial (EC 2.6.1.1), encoded by HGNC:4433.
- NAD(1-) + (S)-3-sulfonatolactate(2-) <=> 3-sulfonatopyruvate(2-) + proton + NADH(2-) in the mitochondrion. L-sulfolactate dehydrogenase (NAD+), mitochondrial (EC 1.1.1.310), encoded by HGNC:6971.
- 5'-adenylyl sulfate(2-) + ATP(4-) => ADP(3-) + proton + 3'-phosphonato-5'-adenylyl sulfate(4-) in the cytoplasm. adenylyl-sulfate kinase (EC 2.7.1.25), encoded by HGNC:8603 or HGNC:8604.
- L-cysteinylglycine + water => L-cysteine + glycine in the cytoplasm. alanyl aminopeptidase (cys-gly) (EC 3.4.11.1, 3.4.11.2, 3.4.11.23), encoded by HGNC:500.
- water + adenosine 3',5'-bismonophosphate(4-) => AMP(2-) + hydrogenphosphate in the cytoplasm. 3,5-bisphosphate nucleotidase (EC 3.1.3.7, 3.1.3.97), encoded by HGNC:1096.

Genes: HGNC:4432, HGNC:4433, HGNC:8603, HGNC:8604, HGNC:500, HGNC:1096, HGNC:7223, HGNC:17836, HGNC:6970, HGNC:6971, HGNC:12388, HGNC:11460